Fatty acid biosynthesis in an organism or community that the file does not name
Subsystem of BmicrotiRI (maureencarey/paradigm), a genome-scale metabolic model of an organism or community that the file does not name. It holds 6 reactions and 2 genes.
The model file names no subsystems; reactions are grouped by the subsystem or pathway that their identifiers have in BiGG, VMH, KEGG or MetaCyc, so a group may be only a fragment of its pathway.

reaction | equation | compartment | EC | gene rule | PMID
DASYN181_9: CDP-diacylglycerol synthetase (n-C18 1) | CTP + H+ + 1,2-dioctadec-9-enoyl-sn-glycerol 3-phosphate => CDP-1,2-dioctadec-9-enoylglycerol + Diphosphate | cytosol | - | BMR1_01G03300-t32_1-p1 | -
DASYN182_9_12: CDP-diacylglycerol synthetase (n-C18 2) | CTP + H+ + 1,2-dioctadec-9-12-dienoyl-sn-glycerol 3-phosphate => CDP-1,2-dioctadec-9-12-dienoylglycerol + Diphosphate | cytosol | - | BMR1_01G03300-t32_1-p1 | -
DASYN184_6_9_12_15: CDP-diacylglycerol synthetase (n-C18 4) | CTP + H+ + 1,2-dioctadec-6-9-12-15-tetraenoyl-sn-glycerol 3-phosphate => CDP-1,2-dioctadec-6-9-12-15-tetraenoylglycerol + Diphosphate | cytosol | - | BMR1_01G03300-t32_1-p1 | -
FACOAL182: Fatty acid  CoA ligase  octadecynoate | ATP + Coenzyme A + Octadecadienoate n C182 => AMP + Octadecynoyl CoA n C182CoA + Diphosphate | cytosol | - | BMR1_01G02785-t32_1-p1 | -
DASYN183_6_9_12: CDP-diacylglycerol synthetase (n-C18 3) | CTP + H+ + 1,2-dioctadec-6-9-12-trienoyl-sn-glycerol 3-phosphate => CDP-1,2-dioctadec-6-9-12-trienoylglycerol + Diphosphate | cytosol | - | BMR1_01G03300-t32_1-p1 | -
DASYN183_9_12_15: CDP-diacylglycerol synthetase (n-C18 3) | CTP + H+ + 1,2-dioctadec-9-12-15-trienoyl-sn-glycerol 3-phosphate => CDP-1,2-dioctadec-9-12-15-trienoylglycerol + Diphosphate | cytosol | - | BMR1_01G03300-t32_1-p1 | -